Flavonoid, isoflavonoid, and polyphenol metabolism in Actinobacillus pleuropneumoniae serovar 11 str 56153
Subsystem of AGORA2 Actinobacillus pleuropneumoniae serovar 11 str 56153, a genome-scale metabolic model of Actinobacillus pleuropneumoniae serovar 11 str 56153, version 2.01. It holds 21 reactions and 17 genes.

1. S-Adenosyl-L-methionine:zymosterol C-methyltransferase
   S-Adenosyl-L-methionine + zymosterol ⇌ S-Adenosyl-L-homocysteine + Fecosterol + H+  (cytosol)
   Genes: APPSER11_RS00650 or DRF63_RS00610

2. S-Adenosyl-L-methionine: Cycloartenol Methyltransferase
   S-Adenosyl-L-methionine + Cycloartenol ⇌ 24-Methylenecycloartanol + S-Adenosyl-L-homocysteine + H+  (cytosol)
   Genes: APPSER11_RS00650 or DRF63_RS00610

3. S-Adenosyl-L-methionine:cytochrome-c-L-lysine N6-methyltransferase
   Protein N6,N6-dimethyl-L-lysine + S-Adenosyl-L-methionine ⇌ Protein N6,N6,N6-trimethyl-L-lysine + S-Adenosyl-L-homocysteine  (cytosol)
   Genes: APPSER11_RS01495

4. S-Adenosyl-L-methionine:calmodulin-L-lysine N6-methyltransferase
   S-Adenosyl-L-methionine + Calmodulin L-lysine ⇌ S-Adenosyl-L-homocysteine + Calmodulin N6-methyl-L-lysine + H+  (cytosol)
   Genes: APPSER11_RS01495

5. Deoxylimonate A-ring-lactonohydrolase
   Deoxylimonate + H2O ⇌ Deoxylimononic acid D-ring-lactone + H+  (cytosol)
   Genes: APPSER11_RS05800 or APPSER11_RS05795

6. hydroxycinnamoyl-CoA:anthocyanidin 3,5-diglucoside 5-O-glucoside-6-O-hydroxycinnamoyltransferase
   Caffeoyl-CoA + Pelargonidin 3,5-di-beta-D-glucoside ⇌ CoA + H+ + Pelargonidin 3-glucoside 5-caffeoylglucoside  (cytosol)
   Genes: APPSER11_RS03155

7. hydroxycinnamoyl-CoA:anthocyanidin 3,5-diglucoside 5-O-glucoside-6-O-hydroxycinnamoyltransferase
   Caffeoyl-CoA + Delphinidin 3,5-diglucoside ⇌ CoA + Delphinidin 3-glucoside 5-caffoyl-glucoside + H+  (cytosol)
   Genes: APPSER11_RS03155

8. hydroxycinnamoyl-CoA:anthocyanidin 3,5-diglucoside 5-O-glucoside-6-O-hydroxycinnamoyltransferase
   4-coumaroyl-CoA(4-) + Pelargonidin 3,5-di-beta-D-glucoside ⇌ Pelargonidin 3-O-beta-D-glucoside 5-O-(6-coumaroyl-beta-D-glucoside) + CoA  (cytosol)
   Genes: APPSER11_RS03155

9. hydroxycinnamoyl-CoA:anthocyanidin 3,5-diglucoside 5-O-glucoside-6-O-hydroxycinnamoyltransferase
   4-coumaroyl-CoA(4-) + Delphinidin 3,5-diglucoside ⇌ Delphinidin 3-O-beta-D-glucoside 5-O-(6-coumaroyl-beta-D-glucoside) + CoA  (cytosol)
   Genes: APPSER11_RS03155

10. hydroxycinnamoyl-CoA:anthocyanidin 3,5-diglucoside 5-O-glucoside-6-O-hydroxycinnamoyltransferase
   Caffeoyl-CoA + Cyanin ⇌ Cyanidin 3-glucoside 5-caffeoylglucoside + CoA + H+  (cytosol)
   Genes: APPSER11_RS03155

11. hydroxycinnamoyl-CoA:anthocyanidin 3,5-diglucoside 5-O-glucoside-6-O-hydroxycinnamoyltransferase
   4-coumaroyl-CoA(4-) + Cyanin ⇌ Cyanidin 3-O-beta-D-glucoside 5-O-(6-coumaroyl-beta-D-glucoside) + CoA  (cytosol)
   Genes: APPSER11_RS03155

12. Malonyl-CoA:anthranilate N-malonyltransferase
   anthranilate + Malonyl-CoA ⇌ CoA + N-Malonylanthranilate  (cytosol)
   Genes: APPSER11_RS09930 or dapD

13. (R)-mandelate:NAD+ 2-oxidoreductase
   NAD+ + (R)-Mandelate ⇌ Benzoylformate + H+ + NADH  (cytosol)
   Genes: DRF63_RS06660 or asd or APPSER11_RS00095 or APPSER11_RS06590

14. quercetin:oxygen 2,3-oxidoreductase (decyclizing)
   O2 + Quercetin ⇌ 2-Protocatechoylphloroglucinolcarboxylate + carbon monoxide  (cytosol)
   Genes: DRF63_RS08160

15. (R)-(+)-Citronellal:NAD+ Oxidoreductase
   H2O + NAD+ + (R)-(+)-Citronellal ⇌ Citronellate + 2 H+ + NADH  (cytosol)
   Genes: APPSER11_RS00095 or asd or DRF63_RS06660 or APPSER11_RS06590

16. (S)-(-)-Citronellal:NAD+ Oxidoreductase
   H2O + NAD+ + (S)-3,7-Dimethyloct-6-enal ⇌ Citronellate + 2 H+ + NADH  (cytosol)
   Genes: APPSER11_RS06590 or APPSER11_RS00095 or asd or DRF63_RS06660

17. UDPglucose:trans-cinnamate beta-D-glucosyltransferase
   trans-Cinnamate + UDPglucose ⇌ trans-Cinnamoyl beta-D-glucoside + UDP  (cytosol)
   Genes: wecG

18. thiomorpholine-3-carboxylate:NADP+ 5,6-oxidoreductase
   NADP+ + Thiomorpholine 3-carboxylate ⇌ 3,4-Dehydrothiomorpholine-3-carboxylate + H+ + NADPH  (cytosol)
   Genes: DRF63_RS10865

19. thiomorpholine-3-carboxylate:NAD+ 5,6-oxidoreductase
   NAD+ + Thiomorpholine 3-carboxylate ⇌ 3,4-Dehydrothiomorpholine-3-carboxylate + H+ + NADH  (cytosol)
   Genes: DRF63_RS10865

20. violaxanthin-neoxanthin isomerase (epoxide-opening)
   Violaxanthin ⇌ Neoxanthin  (cytosol)
   Genes: APPSER11_RS04385 or DRF63_RS01190

21. violaxanthin-neoxanthin isomerase (epoxide-opening)
   9-cis-Neoxanthin ⇌ 9-cis-Violaxanthin  (cytosol)
   Genes: DRF63_RS01190 or APPSER11_RS04385